25571 (SBRG/Pseudomonas_putida_GEMs): Heavy Metal Tolerance
Organism: an organism or community that the file does not name
6 reactions and 7 genes.
The model file names no subsystems; reactions are grouped by the subsystem or pathway that their identifiers have in BiGG, VMH, KEGG or MetaCyc, so a group may be only a fragment of its pathway.

reaction | equation | compartment | EC | gene rule | PMID
ASO3t2pp: arsenite transporter via proton antiport periplasm | Arsenite [cytosol] + H+ [compartment p] → Arsenite [compartment p] + H+ [cytosol] | several | - | PP_1929 or PP_2717 | -
PB2abcpp: Lead Pb2 ABC transporter efflux periplasm | ATP [cytosol] + H2O [cytosol] + Pb2 [cytosol] → ADP [cytosol] + H+ [cytosol] + Pb2 [compartment p] + Phosphate [cytosol] | several | - | PP_5139 | -
SBO3t2pp: antimonite transporter via proton antiport periplasm | H+ [compartment p] + Antimonite [cytosol] → H+ [cytosol] + Antimonite [compartment p] | several | - | PP_2717 or PP_1929 | -
ZN2t5: zinc Zn2 transport out via proton antiport cytosolexternal | H+ [compartment p] + Zinc [cytosol] → H+ [cytosol] + Zinc [extracellular space] | several | - | PP_2410 and PP_2409 and PP_2408 | -
ZN2t6: zinc Zn2 transport out via proton antiport periplasmexternal | H+ [compartment p] + Zinc [compartment p] → H+ [cytosol] + Zinc [extracellular space] | several | - | PP_2410 and PP_2409 and PP_2408 | -
CU2t4pp: Copper Cu2 transport out via proton antiport periplasm | Copper [cytosol] + H+ [compartment p] + Potassium [compartment p] → Copper [compartment p] + H+ [cytosol] + Potassium [cytosol] | several | - | PP_0026 | -